Cardiolipin Biosynthesis CL(14:0/a-17:0/i-17:0/23:0) (SMP0277218)

Organism: Mus musculus
Category: Metabolite Pathway / Metabolic

Summary
Cardiolipin (CL) is an important component of the inner mitochondrial membrane where it constitutes about 20% of the total lipid composition. It is essential for the optimal function of numerous enzymes that are involved in mitochondrial energy metabolism (Wikipedia). Cardiolipin biosynthesis occurs mainly in the mitochondria, but there also exists an alternative synthesis route for CDP-diacylglycerol that takes place in the endoplasmic reticulum. This second route may supplement this pathway. All membrane-localized enzymes are coloured dark green in the image. First, dihydroxyacetone phosphate (or glycerone phosphate) from glycolysis is used by the cytosolic enzyme glycerol-3-phosphate dehydrogenase [NAD(+)] to synthesize sn-glycerol 3-phosphate. Second, the mitochondrial outer membrane enzyme glycerol-3-phosphate acyltransferase esterifies an acyl-group to the sn-1 position of sn-glycerol 3-phosphate to form 1-acyl-sn-glycerol 3-phosphate (lysophosphatidic acid or LPA). Third, the enzyme 1-acyl-sn-glycerol-3-phosphate acyltransferase converts LPA into phosphatidic acid (PA or 1,2-diacyl-sn-glycerol 3-phosphate) by esterifying an acyl-group to the sn-2 position of the glycerol backbone. PA is then transferred to the inner mitochondrial membrane to continue cardiolipin synthesis. Fourth, magnesium-dependent phosphatidate cytidylyltransferase catalyzes the conversion of PA into CDP-diacylglycerol. Fifth, CDP-diacylglycerol--glycerol-3-phosphate 3-phosphatidyltransferase synthesizes phosphatidylglycerophosphate (PGP). Sixth, phosphatidylglycerophosphatase and protein-tyrosine phosphatase dephosphorylates PGP to form phosphatidylglycerol (PG). Last, cardiolipin synthase catalyzes the synthesis of cardiolipin by transferring a phosphatidyl group from a second CDP-diacylglycerol to PG. It requires a divalent metal cation cofactor.

References
PMID 3027100, PMID 3755721, PMID 3015943, PMID 1721057, PMID 16682971, PMID 16141072